Lactobacillus salivarius strain CCuG45735 (Tjmoutinho/Lactobacillus): Carbon fixation in photosynthetic organisms
Organism: Ligilactobacillus salivarius
3 reactions and 5 genes.
The model file names no subsystems; reactions are grouped by the subsystem or pathway that their identifiers have in BiGG, VMH, KEGG or MetaCyc, so a group may be only a fragment of its pathway.

1. Sedoheptulose 1,7-bisphosphate D-glyceraldehyde-3-phosphate-lyase (rxn01334_c), EC 4.1.2.-, 4.1.2.13
   Sedoheptulose 1,7-bisphosphate <=> Glycerone-phosphate + D-Erythrose4-phosphate  (cytosol)
   Genes: 1624__SBML_DOT?SBML_DOT__peg_._1601 or 1624__SBML_DOT?SBML_DOT__peg_._250

2. D-Fructose 6-phosphate:D-glyceraldehyde-3-phosphate glycolaldehyde transferase (rxn00785_c), EC 2.2.1.1
   D-fructose-6-phosphate + Glyceraldehyde3-phosphate <=> D-Xylulose5-phosphate + D-Erythrose4-phosphate  (cytosol)
   Genes: 1624__SBML_DOT?SBML_DOT__peg_._1697

3. D-fructose-6-phosphate D-erythrose-4-phosphate-lyase (adding phosphate; acetyl-phosphate-forming) (rxn00548_c), EC 4.1.2.22
   Phosphate + D-fructose-6-phosphate => H2O + Acetylphosphate + D-Erythrose4-phosphate  (cytosol)
   Genes: 1624__SBML_DOT?SBML_DOT__peg_._1366 or 1624__SBML_DOT?SBML_DOT__peg_._1705